A KEGG organism pathway
Organism: Acinetobacter sp. TTH0-4 (Prokaryotes > Bacteria > other Gammaproteobacteria > Acinetobacter)
Projected from a reference pathway through KEGG orthologs, so not all of it need apply to this organism.
Only part of this genome's gene assignments is listed here. (part 4 of 7)

## Reaction sequence 49 (genes listed for only part of it)
1) GTP <=> 2,5-Diamino-6-(5-phospho-D-ribosylamino)pyrimidin-4(3H)-one. GTP + 4 H2O <=> Formate + 2,5-Diamino-6-(5-phospho-D-ribosylamino)pyrimidin-4(3H)-one + 2 Orthophosphate (R00425, EC 3.5.4.25). Catalysed by GTP cyclohydrolase II: AMQ28_10055; 3,4-dihydroxy 2-butanone 4-phosphate synthase / GTP cyclohydrolase II: AMQ28_07640.
2) 2,5-Diamino-6-(5-phospho-D-ribosylamino)pyrimidin-4(3H)-one <=> 5-Amino-6-(5'-phosphoribosylamino)uracil. 2,5-Diamino-6-(5-phospho-D-ribosylamino)pyrimidin-4(3H)-one + H2O <=> 5-Amino-6-(5'-phosphoribosylamino)uracil + Ammonia (R03459, EC 3.5.4.26). Catalysed by diaminohydroxyphosphoribosylaminopyrimidine deaminase / 5-amino-6-(5-phosphoribosylamino)uracil reductase: AMQ28_06860.
3) 5-Amino-6-(5'-phosphoribosylamino)uracil <=> 5-Amino-6-(5'-phospho-D-ribitylamino)uracil. 5-Amino-6-(5'-phospho-D-ribitylamino)uracil + NADP+ <=> 5-Amino-6-(5'-phosphoribosylamino)uracil + NADPH + H+ (R03458, EC 1.1.1.193). Catalysed by diaminohydroxyphosphoribosylaminopyrimidine deaminase / 5-amino-6-(5-phosphoribosylamino)uracil reductase: AMQ28_06860.
4) 5-Amino-6-(5'-phospho-D-ribitylamino)uracil <=> 5-Amino-6-(1-D-ribitylamino)uracil. Reaction R07280.
5) New starting compound: D-Ribulose 5-phosphate <=> L-3,4-Dihydroxybutan-2-one 4-phosphate. D-Ribulose 5-phosphate <=> L-3,4-Dihydroxybutan-2-one 4-phosphate + Formate (R07281, EC 4.1.99.12). Catalysed by 3,4-dihydroxy 2-butanone 4-phosphate synthase / GTP cyclohydrolase II: AMQ28_07640.
6) 5-Amino-6-(1-D-ribitylamino)uracil + L-3,4-Dihydroxybutan-2-one 4-phosphate <=> 6,7-Dimethyl-8-(D-ribityl)lumazine. 5-Amino-6-(1-D-ribitylamino)uracil + L-3,4-Dihydroxybutan-2-one 4-phosphate <=> 6,7-Dimethyl-8-(D-ribityl)lumazine + 2 H2O + Orthophosphate (R04457, EC 2.5.1.78). Catalysed by 6,7-dimethyl-8-ribityllumazine synthase: ribH (AMQ28_07645).
7) 6,7-Dimethyl-8-(D-ribityl)lumazine <=> Riboflavin. 2 6,7-Dimethyl-8-(D-ribityl)lumazine <=> Riboflavin + 5-Amino-6-(1-D-ribitylamino)uracil (R00066, EC 2.5.1.9). Catalysed by riboflavin synthase: AMQ28_06850.
8) Riboflavin <=> FMN. ATP + Riboflavin <=> ADP + FMN (R00549, EC 2.7.1.26). Catalysed by riboflavin kinase / FMN adenylyltransferase: AMQ28_08250.
9) FMN <=> FAD. ATP + FMN <=> Diphosphate + FAD (R00161, EC 2.7.7.2). Catalysed by riboflavin kinase / FMN adenylyltransferase: AMQ28_08250.

## Reaction sequence 50 (genes listed for only part of it)
1) beta-D-Glucose 6-phosphate <=> D-Glucono-1,5-lactone 6-phosphate. Reaction R02736 or R10907.
2) D-Glucono-1,5-lactone 6-phosphate <=> 6-Phospho-D-gluconate. D-Glucono-1,5-lactone 6-phosphate + H2O <=> 6-Phospho-D-gluconate (R02035, EC 3.1.1.31). Catalysed by 6-phosphogluconolactonase: AMQ28_04640.
3) 6-Phospho-D-gluconate <=> D-Ribulose 5-phosphate. Reaction R01528 or R10221.
4) D-Ribulose 5-phosphate <=> D-Xylulose 5-phosphate. Reaction R01529 (AMQ28_05045), as in step 4 of reaction sequence 26.
5) From the product of step 3: D-Ribulose 5-phosphate <=> D-Ribose 5-phosphate. Reaction R01056 (AMQ28_14175), as in step 5 of reaction sequence 26.
6) D-Ribose 5-phosphate + D-Xylulose 5-phosphate <=> Sedoheptulose 7-phosphate + D-Glyceraldehyde 3-phosphate. Reaction R01641 (AMQ28_13490), as in step 3 of reaction sequence 26.
7) Sedoheptulose 7-phosphate + D-Glyceraldehyde 3-phosphate <=> D-Erythrose 4-phosphate + D-Fructose 6-phosphate. Reaction R08575 (AMQ28_01530), as in step 2 of reaction sequence 26.
8) D-Erythrose 4-phosphate + D-Xylulose 5-phosphate <=> D-Fructose 6-phosphate + D-Glyceraldehyde 3-phosphate. Reaction R01067 (AMQ28_13490), as in step 1 of reaction sequence 26.
9) D-Fructose 6-phosphate <=> alpha-D-Glucose 6-phosphate. alpha-D-Glucose 6-phosphate <=> D-Fructose 6-phosphate (R13199, EC 5.3.1.9). Catalysed by glucose-6-phosphate isomerase: AMQ28_07685.
10) alpha-D-Glucose 6-phosphate <=> beta-D-Glucose 6-phosphate (R02739, EC 5.3.1.9). Catalysed by glucose-6-phosphate isomerase: AMQ28_07685.

## Reaction sequence 51 (genes listed for only part of it)
1) Chorismate <=> 4-Hydroxybenzoate. 4-Hydroxybenzoate + Pyruvate <=> Chorismate (R01302, EC 4.1.3.40). Catalysed by chorismate lyase: AMQ28_12775.
2) 4-Hydroxybenzoate + all-trans-Polyprenyl diphosphate <=> 4-Hydroxy-3-polyprenylbenzoate. all-trans-Polyprenyl diphosphate + 4-Hydroxybenzoate <=> 4-Hydroxy-3-polyprenylbenzoate + Diphosphate (R05000, EC 2.5.1.39). Catalysed by 4-hydroxybenzoate polyprenyltransferase: ubiA (AMQ28_12780).
3) 4-Hydroxy-3-polyprenylbenzoate <=> 2-Polyprenylphenol. Reaction R04985.
4) 2-Polyprenylphenol <=> 2-Polyprenyl-6-hydroxyphenol. 2-Polyprenylphenol + NADPH + H+ + Oxygen <=> 2-Polyprenyl-6-hydroxyphenol + NADP+ + H2O (R08768, EC 1.14.13.240). Catalysed by 2-polyprenylphenol 6-hydroxylase: AMQ28_12530.
5) 2-Polyprenyl-6-hydroxyphenol <=> 2-Polyprenyl-6-methoxyphenol. 2-Polyprenyl-6-hydroxyphenol + S-Adenosyl-L-methionine <=> 2-Polyprenyl-6-methoxyphenol + S-Adenosyl-L-homocysteine (R08769, EC 2.1.1.222). Catalysed by 2-polyprenyl-6-hydroxyphenyl methylase / 3-demethylubiquinone-9 3-methyltransferase: AMQ28_08335.
6) 2-Polyprenyl-6-methoxyphenol <=> 2-Methoxy-6-all-trans-polyprenyl-1,4-benzoquinol. 2-Polyprenyl-6-methoxyphenol + Oxygen <=> 2-Methoxy-6-all-trans-polyprenyl-1,4-benzoquinol + H2O (R12658, EC 1.14.13.-). Catalysed by 2-octaprenyl-6-methoxyphenol hydroxylase: AMQ28_12525.
7) 2-Methoxy-6-all-trans-polyprenyl-1,4-benzoquinol <=> 5-Methoxy-2-methyl-3-(all-trans-polyprenyl)benzene-1,4-diol. S-Adenosyl-L-methionine + 2-Methoxy-6-all-trans-polyprenyl-1,4-benzoquinol <=> S-Adenosyl-L-homocysteine + 5-Methoxy-2-methyl-3-(all-trans-polyprenyl)benzene-1,4-diol (R09737, EC 2.1.1.201). Catalysed by demethylmenaquinone methyltransferase / 2-methoxy-6-polyprenyl-1,4-benzoquinol methylase: AMQ28_06510.
8) 5-Methoxy-2-methyl-3-(all-trans-polyprenyl)benzene-1,4-diol <=> 3-Demethylubiquinol. 5-Methoxy-2-methyl-3-(all-trans-polyprenyl)benzene-1,4-diol + Reduced acceptor + Oxygen <=> 3-Demethylubiquinol + Acceptor + H2O (R12067, EC 1.14.99.60). Catalysed by 3-demethoxyubiquinol 3-hydroxylase: AMQ28_01265.
9) 3-Demethylubiquinol <=> Ubiquinol. S-Adenosyl-L-methionine + 3-Demethylubiquinol <=> S-Adenosyl-L-homocysteine + Ubiquinol (R12657, EC 2.1.1.64). Catalysed by 2-polyprenyl-6-hydroxyphenyl methylase / 3-demethylubiquinone-9 3-methyltransferase: AMQ28_08335.

## Reaction sequence 52 (genes listed for only part of it)
1) D-Glyceraldehyde 3-phosphate + Pyruvate <=> 1-Deoxy-D-xylulose 5-phosphate. Pyruvate + D-Glyceraldehyde 3-phosphate <=> 1-Deoxy-D-xylulose 5-phosphate + CO2 (R05636, EC 2.2.1.7). Catalysed by 1-deoxy-D-xylulose-5-phosphate synthase: AMQ28_10060.
2) 1-Deoxy-D-xylulose 5-phosphate <=> 2-C-Methyl-D-erythritol 4-phosphate. 2-C-Methyl-D-erythritol 4-phosphate + NADP+ <=> 1-Deoxy-D-xylulose 5-phosphate + NADPH + H+ (R05688, EC 1.1.1.267). Catalysed by 1-deoxy-D-xylulose-5-phosphate reductoisomerase: AMQ28_13840.
3) 2-C-Methyl-D-erythritol 4-phosphate <=> 4-(Cytidine 5'-diphospho)-2-C-methyl-D-erythritol. 2-C-Methyl-D-erythritol 4-phosphate + CTP <=> 4-(Cytidine 5'-diphospho)-2-C-methyl-D-erythritol + Diphosphate (R05633, EC 2.7.7.60). Catalysed by 2-C-methyl-D-erythritol 4-phosphate cytidylyltransferase: AMQ28_14260.
4) 4-(Cytidine 5'-diphospho)-2-C-methyl-D-erythritol <=> 2-Phospho-4-(cytidine 5'-diphospho)-2-C-methyl-D-erythritol. 4-(Cytidine 5'-diphospho)-2-C-methyl-D-erythritol + ATP <=> 2-Phospho-4-(cytidine 5'-diphospho)-2-C-methyl-D-erythritol + ADP (R05634, EC 2.7.1.148). Catalysed by 4-diphosphocytidyl-2-C-methyl-D-erythritol kinase: AMQ28_12105.
5) 2-Phospho-4-(cytidine 5'-diphospho)-2-C-methyl-D-erythritol <=> 2-C-Methyl-D-erythritol 2,4-cyclodiphosphate. 2-Phospho-4-(cytidine 5'-diphospho)-2-C-methyl-D-erythritol <=> 2-C-Methyl-D-erythritol 2,4-cyclodiphosphate + CMP (R05637, EC 4.6.1.12). Catalysed by 2-C-methyl-D-erythritol 2,4-cyclodiphosphate synthase: ispF (AMQ28_00245).
6) 2-C-Methyl-D-erythritol 2,4-cyclodiphosphate <=> 1-Hydroxy-2-methyl-2-butenyl 4-diphosphate. 2-C-Methyl-D-erythritol 2,4-cyclodiphosphate + 2 Reduced ferredoxin <=> 1-Hydroxy-2-methyl-2-butenyl 4-diphosphate + H2O + 2 Oxidized ferredoxin (R08689, EC 1.17.7.1). Catalysed by (E)-4-hydroxy-3-methylbut-2-enyl-diphosphate synthase: AMQ28_05760. Alternatively: 1-Hydroxy-2-methyl-2-butenyl 4-diphosphate + H2O + Oxidized flavodoxin <=> 2-C-Methyl-D-erythritol 2,4-cyclodiphosphate + Reduced flavodoxin (R10859, EC 1.17.7.3). Catalysed by (E)-4-hydroxy-3-methylbut-2-enyl-diphosphate synthase: AMQ28_05760.
7) 1-Hydroxy-2-methyl-2-butenyl 4-diphosphate <=> Isopentenyl diphosphate. 1-Hydroxy-2-methyl-2-butenyl 4-diphosphate + 2 Reduced ferredoxin + 2 H+ <=> Isopentenyl diphosphate + 2 Oxidized ferredoxin + H2O (R05884, EC 1.17.7.4). Catalysed by 4-hydroxy-3-methylbut-2-en-1-yl diphosphate reductase: ispH (AMQ28_09840).
8) Isopentenyl diphosphate <=> Dimethylallyl diphosphate. Reaction R01123.

## Reaction sequence 53 (genes listed for only part of it)
1) Cob(II)yrinate a,c diamide <=> Adenosyl cobyrinate a,c diamide. 2 ATP + 2 Cob(II)yrinate a,c diamide + [Reduced NADPH---hemoprotein reductase] <=> 2 Triphosphate + 2 Adenosyl cobyrinate a,c diamide + [Oxidized NADPH---hemoprotein reductase] (R12184, EC 2.5.1.17). Catalysed by cob(I)alamin adenosyltransferase: AMQ28_11055.
2) Adenosyl cobyrinate a,c diamide <=> Adenosyl cobyrinate hexaamide. Reaction R05225.
3) Adenosyl cobyrinate hexaamide <=> Adenosyl cobinamide. Reaction R07302.
4) Adenosyl cobinamide <=> Adenosyl cobinamide phosphate. Adenosyl cobinamide + ATP <=> Adenosyl cobinamide phosphate + ADP (R05221, EC 2.7.1.156). Catalysed by adenosylcobinamide kinase / adenosylcobinamide-phosphate guanylyltransferase: AMQ28_00310. Alternatively: Adenosyl cobinamide + GTP <=> Adenosyl cobinamide phosphate + GDP (R06558, EC 2.7.1.156). Catalysed by adenosylcobinamide kinase / adenosylcobinamide-phosphate guanylyltransferase: AMQ28_00310.
5) Adenosyl cobinamide phosphate <=> Adenosine-GDP-cobinamide. Adenosyl cobinamide phosphate + GTP <=> Adenosine-GDP-cobinamide + Diphosphate (R05222, EC 2.7.7.62). Catalysed by adenosylcobinamide kinase / adenosylcobinamide-phosphate guanylyltransferase: AMQ28_00310.
6) New starting compound: Dimethylbenzimidazole <=> N1-(5-Phospho-alpha-D-ribosyl)-5,6-dimethylbenzimidazole. Nicotinate D-ribonucleotide + Dimethylbenzimidazole <=> Nicotinate + N1-(5-Phospho-alpha-D-ribosyl)-5,6-dimethylbenzimidazole + H+ (R04148, EC 2.4.2.21). Catalysed by nicotinate-nucleotide--dimethylbenzimidazole phosphoribosyltransferase: AMQ28_00315.
7) N1-(5-Phospho-alpha-D-ribosyl)-5,6-dimethylbenzimidazole <=> alpha-Ribazole. N1-(5-Phospho-alpha-D-ribosyl)-5,6-dimethylbenzimidazole + H2O <=> alpha-Ribazole + Orthophosphate (R04594, EC 3.1.3.73). Catalysed by alpha-ribazole phosphatase: AMQ28_00320.
8) Adenosine-GDP-cobinamide + alpha-Ribazole <=> Cobamide coenzyme. Cobamide coenzyme + GMP <=> Adenosine-GDP-cobinamide + alpha-Ribazole (R05223, EC 2.7.8.26). Catalysed by adenosylcobinamide-GDP ribazoletransferase: AMQ28_00325.

## Reaction sequence 54 (genes listed for only part of it)
1) Glycine <=> L-Serine. 5,10-Methylenetetrahydrofolate + Glycine + H2O <=> Tetrahydrofolate + L-Serine (R00945, EC 2.1.2.1). Catalysed by glycine hydroxymethyltransferase: glyA (AMQ28_12950).
2) L-Serine <=> Hydroxypyruvate. Reaction R00588.
3) Hydroxypyruvate <=> D-Glycerate. D-Glycerate + NAD+ <=> Hydroxypyruvate + NADH + H+ (R01388, EC 1.1.1.29, 1.1.1.81). Catalysed by glycerate dehydrogenase: AMQ28_04670, AMQ28_06315; glyoxylate/hydroxypyruvate/2-ketogluconate reductase: AMQ28_02195.
4) D-Glycerate <=> 2-Phospho-D-glycerate. D-Glycerate + ATP <=> 2-Phospho-D-glycerate + ADP (R08572, EC 2.7.1.165). Catalysed by glycerate 2-kinase: AMQ28_05975.
5) 2-Phospho-D-glycerate <=> Phosphoenolpyruvate. Reaction R00658 (eno), as in step 2 of reaction sequence 10.
6) Phosphoenolpyruvate <=> Oxaloacetate. Reaction R00345 (AMQ28_07875), as in step 3 of reaction sequence 48.
7) Oxaloacetate <=> (S)-Malate. Reaction R00342 (AMQ28_10480), as in step 10 of reaction sequence 3.
8) (S)-Malate <=> L-Malyl-CoA. Reaction R01256.
9) L-Malyl-CoA <=> Glyoxylate. Reaction R00473.
10) Glyoxylate <=> Glycine. Reaction R00588.

## Reaction sequence 55
1) L-Glutamine <=> Carbamoyl phosphate. 2 ATP + L-Glutamine + HCO3- + H2O <=> 2 ADP + Orthophosphate + L-Glutamate + Carbamoyl phosphate (R00575, EC 6.3.5.5). Catalysed by carbamoyl-phosphate synthase large subunit: carB (AMQ28_03745); carbamoyl-phosphate synthase small subunit: AMQ28_03740.
2) Carbamoyl phosphate <=> N-Carbamoyl-L-aspartate. Carbamoyl phosphate + L-Aspartate <=> Orthophosphate + N-Carbamoyl-L-aspartate (R01397, EC 2.1.3.2). Catalysed by aspartate carbamoyltransferase catalytic subunit: AMQ28_02330.
3) N-Carbamoyl-L-aspartate <=> (S)-Dihydroorotate. (S)-Dihydroorotate + H2O <=> N-Carbamoyl-L-aspartate (R01993, EC 3.5.2.3). Catalysed by dihydroorotase: AMQ28_02325, AMQ28_12640.
4) (S)-Dihydroorotate <=> Orotate. (S)-Dihydroorotate + Quinone <=> Orotate + Hydroquinone (R01868, EC 1.3.5.2). Catalysed by dihydroorotate dehydrogenase: AMQ28_02220.
5) Orotate + 5-Phospho-alpha-D-ribose 1-diphosphate <=> Orotidine 5'-phosphate. Orotidine 5'-phosphate + Diphosphate <=> Orotate + 5-Phospho-alpha-D-ribose 1-diphosphate (R01870, EC 2.4.2.10). Catalysed by orotate phosphoribosyltransferase: pyrE (AMQ28_08580).
6) Orotidine 5'-phosphate <=> UMP. Orotidine 5'-phosphate <=> UMP + CO2 (R00965, EC 4.1.1.23). Catalysed by orotidine-5'-phosphate decarboxylase: AMQ28_01630.

## Reaction sequence 56 (genes listed for only part of it)
1) L-Leucine <=> 4-Methyl-2-oxopentanoate. L-Leucine + 2-Oxoglutarate <=> 4-Methyl-2-oxopentanoate + L-Glutamate (R01090, EC 2.6.1.42). Catalysed by branched-chain amino acid aminotransferase: AMQ28_10900.
2) 4-Methyl-2-oxopentanoate + Enzyme N6-(lipoyl)lysine => [Dihydrolipoyllysine-residue (2-methylpropanoyl)transferase] S-(3-methylbutanoyl)dihydrolipoyllysine. Reaction R07601 then R07602.
3) [Dihydrolipoyllysine-residue (2-methylpropanoyl)transferase] S-(3-methylbutanoyl)dihydrolipoyllysine <=> 3-Methylbutanoyl-CoA + Enzyme N6-(dihydrolipoyl)lysine. Reaction R04097.
4) Enzyme N6-(dihydrolipoyl)lysine <=> Enzyme N6-(lipoyl)lysine. Reaction R07618 (AMQ28_12260), as in step 6 of reaction sequence 3.
5) From the product of step 3: 3-Methylbutanoyl-CoA <=> 3-Methylcrotonyl-CoA. 3-Methylbutanoyl-CoA + FAD <=> 3-Methylcrotonyl-CoA + FADH2 (R04095, EC 1.3.8.4, 1.3.8.7). Catalysed by acyl-CoA dehydrogenase: AMQ28_00205, AMQ28_00410; isovaleryl-CoA dehydrogenase: AMQ28_00700.
6) 3-Methylcrotonyl-CoA <=> 3-Methylglutaconyl-CoA. ATP + 3-Methylcrotonyl-CoA + HCO3- <=> ADP + Orthophosphate + 3-Methylglutaconyl-CoA (R04138, EC 6.4.1.4). Catalysed by 3-methylcrotonyl-CoA carboxylase alpha subunit: AMQ28_00685; 3-methylcrotonyl-CoA carboxylase beta subunit: AMQ28_00695.
7) 3-Methylglutaconyl-CoA <=> (S)-3-Hydroxy-3-methylglutaryl-CoA. (S)-3-Hydroxy-3-methylglutaryl-CoA <=> 3-Methylglutaconyl-CoA + H2O (R02085, EC 4.2.1.18). Catalysed by methylglutaconyl-CoA hydratase: AMQ28_00690.
8) (S)-3-Hydroxy-3-methylglutaryl-CoA <=> Acetoacetate. (S)-3-Hydroxy-3-methylglutaryl-CoA <=> Acetyl-CoA + Acetoacetate (R01360, EC 4.1.3.4). Catalysed by hydroxymethylglutaryl-CoA lyase: AMQ28_00680.

## Reaction sequence 57 (genes listed for only part of it)
1) D-Erythrose 4-phosphate <=> 4-Phospho-D-erythronate. Reaction R01825.
2) 4-Phospho-D-erythronate <=> 2-Oxo-3-hydroxy-4-phosphobutanoate. 4-Phospho-D-erythronate + NAD+ <=> 2-Oxo-3-hydroxy-4-phosphobutanoate + NADH + H+ (R04210, EC 1.1.1.290). Catalysed by erythronate-4-phosphate dehydrogenase: AMQ28_03440.
3) 2-Oxo-3-hydroxy-4-phosphobutanoate <=> O-Phospho-4-hydroxy-L-threonine. O-Phospho-4-hydroxy-L-threonine + 2-Oxoglutarate <=> 2-Oxo-3-hydroxy-4-phosphobutanoate + L-Glutamate (R05085, EC 2.6.1.52). Catalysed by phosphoserine aminotransferase: AMQ28_03260.
4) O-Phospho-4-hydroxy-L-threonine <=> 2-Amino-3-oxo-4-phosphonooxybutyrate. O-Phospho-4-hydroxy-L-threonine + NAD+ <=> 2-Amino-3-oxo-4-phosphonooxybutyrate + NADH + H+ (R05681, EC 1.1.1.262). Catalysed by 4-hydroxythreonine-4-phosphate dehydrogenase: AMQ28_11240.
5) 2-Amino-3-oxo-4-phosphonooxybutyrate <=> 3-Amino-2-oxopropyl phosphate. 2-Amino-3-oxo-4-phosphonooxybutyrate <=> 3-Amino-2-oxopropyl phosphate + CO2 (R07406, EC 1.1.1.262). Catalysed by 4-hydroxythreonine-4-phosphate dehydrogenase: AMQ28_11240.
6) 3-Amino-2-oxopropyl phosphate <=> Pyridoxine phosphate. 3-Amino-2-oxopropyl phosphate + 1-Deoxy-D-xylulose 5-phosphate <=> Pyridoxine phosphate + Orthophosphate + 2 H2O (R05838, EC 2.6.99.2). Catalysed by pyridoxine 5-phosphate synthase: AMQ28_02915.
7) Pyridoxine phosphate <=> Pyridoxal phosphate. Pyridoxine phosphate + Oxygen <=> Hydrogen peroxide + Pyridoxal phosphate (R00278, EC 1.4.3.5). Catalysed by pyridoxamine 5'-phosphate oxidase: AMQ28_08685.

## Reaction sequence 58 (genes listed for only part of it)
1) Sulfur-carrier protein <=> Adenylyl-[sulfur-carrier protein]. Reaction R07459.
2) Adenylyl-[sulfur-carrier protein] <=> Thiocarboxy-[sulfur-carrier protein]. Reaction R07461.
3) New starting compound: Glycine <=> Iminoglycine. Glycine + Oxygen <=> Iminoglycine + Hydrogen peroxide (R07463, EC 1.4.3.19). Catalysed by glycine oxidase: AMQ28_04410.
4) 1-Deoxy-D-xylulose 5-phosphate + Iminoglycine + Thiocarboxy-[sulfur-carrier protein] <=> 2-[(2R,5Z)-2-Carboxy-4-methylthiazol-5(2H)-ylidene]ethyl phosphate. 1-Deoxy-D-xylulose 5-phosphate + Iminoglycine + Thiocarboxy-[sulfur-carrier protein] <=> 2-[(2R,5Z)-2-Carboxy-4-methylthiazol-5(2H)-ylidene]ethyl phosphate + Sulfur-carrier protein + 2 H2O (R10247, EC 2.8.1.10). Catalysed by thiazole synthase: AMQ28_02280.
5) 2-[(2R,5Z)-2-Carboxy-4-methylthiazol-5(2H)-ylidene]ethyl phosphate <=> 2-(2-Carboxy-4-methylthiazol-5-yl)ethyl phosphate. Reaction R09977.
6) New starting compound: Aminoimidazole ribotide <=> 4-Amino-2-methyl-5-(phosphooxymethyl)pyrimidine. Aminoimidazole ribotide + S-Adenosyl-L-methionine <=> 4-Amino-2-methyl-5-(phosphooxymethyl)pyrimidine + 5'-Deoxyadenosine + L-Methionine + Formate + CO (R03472, EC 4.1.99.17). Catalysed by phosphomethylpyrimidine synthase: AMQ28_06715.
7) 4-Amino-2-methyl-5-(phosphooxymethyl)pyrimidine <=> 4-Amino-5-hydroxymethyl-2-methylpyrimidine diphosphate. Reaction R04509 (AMQ28_11400), as in step 3 of reaction sequence 35.
8) 4-Amino-5-hydroxymethyl-2-methylpyrimidine diphosphate + 2-(2-Carboxy-4-methylthiazol-5-yl)ethyl phosphate <=> Thiamin monophosphate. 4-Amino-5-hydroxymethyl-2-methylpyrimidine diphosphate + 2-(2-Carboxy-4-methylthiazol-5-yl)ethyl phosphate <=> Thiamin monophosphate + Diphosphate + CO2 (R10712, EC 2.5.1.3). Catalysed by thiamine-phosphate pyrophosphorylase: AMQ28_02080.
9) Thiamin monophosphate <=> Thiamin diphosphate. ATP + Thiamin monophosphate <=> ADP + Thiamin diphosphate (R00617, EC 2.7.4.16). Catalysed by thiamine-monophosphate kinase: AMQ28_07655.

## Reaction sequence 59 (genes listed for only part of it)
1) L-Tyrosine <=> 3-(4-Hydroxyphenyl)pyruvate. L-Tyrosine + 2-Oxoglutarate <=> 3-(4-Hydroxyphenyl)pyruvate + L-Glutamate (R00734, EC 2.6.1.1, 2.6.1.57, 2.6.1.9). Catalysed by aspartate aminotransferase: AMQ28_12850; histidinol-phosphate aminotransferase: AMQ28_05130; aromatic-amino-acid transaminase: AMQ28_00450.
2) 3-(4-Hydroxyphenyl)pyruvate <=> Homogentisate. 3-(4-Hydroxyphenyl)pyruvate + Oxygen <=> Homogentisate + CO2 (R02521, EC 1.13.11.27). Catalysed by 4-hydroxyphenylpyruvate dioxygenase: AMQ28_00460.
3) Homogentisate <=> 4-Maleylacetoacetate. Reaction R02519.
4) 4-Maleylacetoacetate <=> 4-Fumarylacetoacetate (R03181, EC 5.2.1.2). Catalysed by maleylacetoacetate isomerase: AMQ28_13600.
5) 4-Fumarylacetoacetate <=> Acetoacetate + Fumarate. Acetoacetate + Fumarate <=> 4-Fumarylacetoacetate + H2O (R01364, EC 3.7.1.2). Catalysed by fumarylacetoacetase: AMQ28_13605.

## Reaction sequence 60 (genes listed for only part of it)
1) L-Aspartate <=> Iminoaspartate. L-Aspartate + Oxygen <=> Iminoaspartate + Hydrogen peroxide (R00481, EC 1.4.3.16). Catalysed by L-aspartate oxidase: AMQ28_02965.
2) Iminoaspartate <=> Quinolinate. Quinolinate + 2 H2O + Orthophosphate <=> Iminoaspartate + Glycerone phosphate (R04292, EC 2.5.1.72). Catalysed by quinolinate synthase: AMQ28_11145.
3) Quinolinate <=> Nicotinate D-ribonucleotide. Nicotinate D-ribonucleotide + Diphosphate + CO2 <=> Quinolinate + 5-Phospho-alpha-D-ribose 1-diphosphate (R03348, EC 2.4.2.19). Catalysed by nicotinate-nucleotide pyrophosphorylase (carboxylating): AMQ28_08365.
4) Nicotinate D-ribonucleotide <=> Deamino-NAD+. Reaction R03005.
5) Deamino-NAD+ <=> NAD+. ATP + Deamino-NAD+ + L-Glutamine + H2O <=> AMP + Diphosphate + NAD+ + L-Glutamate (R00257, EC 6.3.5.1). Catalysed by NAD+ synthase (glutamine-hydrolysing): AMQ28_12185.

## Reaction sequence 61 (genes listed for only part of it)
1) L-Valine <=> 3-Methyl-2-oxobutanoic acid. Reaction R01214 (AMQ28_10900), as in step 5 of reaction sequence 6.
2) 3-Methyl-2-oxobutanoic acid <=> 2-Dehydropantoate. 5,10-Methylenetetrahydrofolate + 3-Methyl-2-oxobutanoic acid + H2O <=> Tetrahydrofolate + 2-Dehydropantoate (R01226, EC 2.1.2.11). Catalysed by 3-methyl-2-oxobutanoate hydroxymethyltransferase: panB (AMQ28_05710).
3) 2-Dehydropantoate <=> (R)-Pantoate. Reaction R02472.
4) New starting compound: L-Aspartate <=> beta-Alanine. L-Aspartate <=> beta-Alanine + CO2 (R00489, EC 4.1.1.11). Catalysed by aspartate 1-decarboxylase: AMQ28_12065.
5) (R)-Pantoate + beta-Alanine <=> Pantothenate. ATP + (R)-Pantoate + beta-Alanine <=> AMP + Diphosphate + Pantothenate (R02473, EC 6.3.2.1). Catalysed by pantoate--beta-alanine ligase: AMQ28_05705.

## Reaction sequence 62 (genes listed for only part of it)
1) GTP <=> (8S)-3',8-Cyclo-7,8-dihydroguanosine 5'-triphosphate. GTP + S-Adenosyl-L-methionine + Reduced acceptor <=> (8S)-3',8-Cyclo-7,8-dihydroguanosine 5'-triphosphate + 5'-Deoxyadenosine + L-Methionine + Acceptor (R09394, EC 4.1.99.22). Catalysed by GTP 3',8-cyclase: AMQ28_03510, AMQ28_13575.
2) (8S)-3',8-Cyclo-7,8-dihydroguanosine 5'-triphosphate <=> Precursor Z. (8S)-3',8-Cyclo-7,8-dihydroguanosine 5'-triphosphate + H2O <=> Precursor Z + Diphosphate (R11372, EC 4.6.1.17). Catalysed by cyclic pyranopterin monophosphate synthase: AMQ28_03490.
3) Precursor Z <=> Molybdopterin. Precursor Z + 2 Thiocarboxy-[sulfur-carrier protein] <=> Molybdopterin + 2 Sulfur-carrier protein (R09395, EC 2.8.1.12). Catalysed by molybdopterin synthase catalytic subunit: AMQ28_03500, AMQ28_13585.
4) Molybdopterin <=> Adenylated molybdopterin. Reaction R09726.
5) Adenylated molybdopterin <=> Molybdoenzyme molybdenum cofactor. Adenylated molybdopterin + Molybdate <=> Molybdoenzyme molybdenum cofactor + AMP + H2O (R09735, EC 2.10.1.1). Catalysed by molybdopterin molybdotransferase: AMQ28_03485.

## Reaction sequence 63 (genes listed for only part of it)
1) AMP <=> IMP. Reaction R00181.
2) IMP <=> Inosine. IMP + H2O <=> Inosine + Orthophosphate (R01126, EC 3.1.3.5). Catalysed by 5'/3'-nucleotidase: AMQ28_02715.
3) From the substrate of step 1: AMP <=> Adenosine. AMP + H2O <=> Adenosine + Orthophosphate (R00183, EC 3.1.3.5). Catalysed by 5'/3'-nucleotidase: AMQ28_02715.
4) Adenosine <=> Inosine. Adenosine + H2O <=> Inosine + Ammonia (R01560, EC 3.5.4.4). Catalysed by purine-nucleoside/S-methyl-5'-thioadenosine phosphorylase / adenosine deaminase: AMQ28_12140.
5) Inosine <=> Hypoxanthine. Inosine + Orthophosphate <=> Hypoxanthine + alpha-D-Ribose 1-phosphate (R01863, EC 2.4.2.1). Catalysed by purine-nucleoside/S-methyl-5'-thioadenosine phosphorylase / adenosine deaminase: AMQ28_12140; purine/pyrimidine-nucleoside phosphorylase: AMQ28_06650.
6) Hypoxanthine <=> Xanthine. Reaction R01768 or R01769.
7) Xanthine <=> Urate. Reaction R02103 or R02107.

## Reaction sequence 64 (genes listed for only part of it)
1) Tetrahydrofolate <=> 5,10-Methylenetetrahydrofolate. Reaction R00945 (glyA), as in step 1 of reaction sequence 54.
2) 5,10-Methylenetetrahydrofolate <=> 5,10-Methenyltetrahydrofolate. 5,10-Methylenetetrahydrofolate + NADP+ <=> 5,10-Methenyltetrahydrofolate + NADPH (R01220, EC 1.5.1.5). Catalysed by methylenetetrahydrofolate dehydrogenase (NADP+) / methenyltetrahydrofolate cyclohydrolase: AMQ28_12305.
3) 5,10-Methenyltetrahydrofolate <=> 10-Formyltetrahydrofolate. 5,10-Methenyltetrahydrofolate + H2O <=> 10-Formyltetrahydrofolate + H+ (R01655, EC 3.5.4.9). Catalysed by methylenetetrahydrofolate dehydrogenase (NADP+) / methenyltetrahydrofolate cyclohydrolase: AMQ28_12305.
4) 10-Formyltetrahydrofolate <=> Tetrahydrofolate. Reaction R00943.

## Reaction sequence 65 (genes listed for only part of it)
1) Sulfate <=> Adenylyl sulfate. ATP + Sulfate <=> Diphosphate + Adenylyl sulfate (R00529, EC 2.7.7.4). Catalysed by sulfate adenylyltransferase subunit 1: cysN (AMQ28_12280); sulfate adenylyltransferase subunit 2: AMQ28_12275.
2) Adenylyl sulfate <=> 3'-Phosphoadenylyl sulfate. Reaction R00509.
3) 3'-Phosphoadenylyl sulfate <=> Sulfite. Thioredoxin + 3'-Phosphoadenylyl sulfate <=> Thioredoxin disulfide + Sulfite + Adenosine 3',5'-bisphosphate (R02021, EC 1.8.4.8). Catalysed by phosphoadenosine phosphosulfate reductase: AMQ28_11730.
4) Sulfite <=> Hydrogen sulfide. Hydrogen sulfide + 3 NADP+ + 3 H2O <=> Sulfite + 3 NADPH + 3 H+ (R00858, EC 1.8.1.2). Catalysed by sulfite reductase (NADPH) flavoprotein alpha-component: AMQ28_04060; sulfite reductase (NADPH) hemoprotein beta-component: AMQ28_04705.

## Reaction sequence 66 (genes listed for only part of it)
1) Pyruvate <=> (R)-2-Methylmalate. Reaction R07399.
2) (R)-2-Methylmalate <=> 2-Methylmaleate. (R)-2-Methylmalate <=> 2-Methylmaleate + H2O (R03896, EC 4.2.1.35). Catalysed by 3-isopropylmalate/(R)-2-methylmalate dehydratase large subunit: AMQ28_06090; 3-isopropylmalate/(R)-2-methylmalate dehydratase small subunit: AMQ28_06085.
3) 2-Methylmaleate <=> D-erythro-3-Methylmalate. 2-Methylmaleate + H2O <=> D-erythro-3-Methylmalate (R03898, EC 4.2.1.35). Catalysed by 3-isopropylmalate/(R)-2-methylmalate dehydratase large subunit: AMQ28_06090; 3-isopropylmalate/(R)-2-methylmalate dehydratase small subunit: AMQ28_06085.
4) D-erythro-3-Methylmalate <=> 2-Oxobutanoate. 2-Oxobutanoate + CO2 + NADH + H+ <=> D-erythro-3-Methylmalate + NAD+ (R00994, EC 1.1.1.85). Catalysed by 3-isopropylmalate dehydrogenase: AMQ28_06075.

## Reaction sequence 67
1) Nitrate <=> Nitrite. Nitrite + Acceptor + H2O <=> Nitrate + Reduced acceptor (R00798, EC 1.7.99.-). Catalysed by assimilatory nitrate reductase catalytic subunit: AMQ28_13565.
2) Nitrite <=> Ammonia. Ammonia + 3 NAD+ + 2 H2O <=> Nitrite + 3 NADH + 3 H+ (R00787, EC 1.7.1.15, 1.7.1.4). Catalysed by nitrite reductase (NADH) large subunit: AMQ28_13555; nitrite reductase [NAD(P)H] large subunit: AMQ28_13560. Alternatively: Ammonia + 3 NADP+ + 2 H2O <=> Nitrite + 3 NADPH + 3 H+ (R00789, EC 1.7.1.4). Catalysed by nitrite reductase [NAD(P)H] large subunit: AMQ28_13560.

This pathway is Metabolic pathways - Acinetobacter sp. TTH0-4.
KEGG pathway att01100
